# Biosynthesis of cofactors - Alloscardovia omnicolens AN1009
KEGG pathway aom01240
Organism: Alloscardovia omnicolens AN1009
Projected from a reference pathway through KEGG orthologs, so not all of it need apply to this organism.
Only part of this genome's gene assignments is listed here.
Class: Pathway map

Reactions
* L-Glutamate => L-Glutamyl-tRNA(Glu). tRNA(Glu) + L-Glutamate + ATP <=> L-Glutamyl-tRNA(Glu) + Diphosphate + AMP (R05578, EC 6.1.1.17). Catalysed by glutamyl-tRNA synthetase: gltX (ABXS68_01420).
* Orotate + 5-Phospho-alpha-D-ribose 1-diphosphate => Orotidine 5'-phosphate. Orotidine 5'-phosphate + Diphosphate <=> Orotate + 5-Phospho-alpha-D-ribose 1-diphosphate (R01870, EC 2.4.2.10). Catalysed by orotate phosphoribosyltransferase: pyrE (ABXS68_04590).
